S1SBMLmodel (Benjamin-Reyes-S/MitoCore-curation-workflow): Exchange and demand reactions
Organism: Homo sapiens
72 reactions.

Boundary reactions, external, both ways: 2-Hydroxybutanoic acid; Acetate; Acetoacetate; 2-Oxoglutarate; beta-Alanine; L-Alanine; L-Arginine; N-(L-Arginino)succinate; L-Asparagine; L-Aspartate; (R)-3-Hydroxybutanoate; Bilirubin; Biomass; Butanoic acid; Choline; Citrate; L-Citrulline; CO; CO2; Creatine; Cyanide ion; L-Cysteine; Ethanol; Fe2; Formate; Fumarate; D-Glucose; L-Glutamine; L-Glutamate; Glycine; Glycerol; H; H2O; Hydrogen sulfide; HCO3-; Hexadecanoic acid; L-Histidine; Isocitrate; L-Isoleucine; (S)-Lactate; L-Leucine; L-Lysine; (S)-Malate; 3-Mercaptolactate; L-Methionine; NAD; NADH; Ammonia; Nitric oxide; Oxygen; Oxaloacetate; Phosphatidylcholine; Phosphocreatine; Phosphatidylethanolamine; L-Phenylalanine; Orthophosphate; Propanoate; L-Proline; Phosphatidylserine; L-Serine; Sulfite; Succinate; Thiocyanate; L-Threonine; L-Tryptophan; Thiosulfate; L-Tyrosine; Urea; L-Valine; Folate.
Boundary reactions, cytosol, leaves the system: Orotate.
Boundary reactions, extracellular space, enters the system: Glycogen C6H10O5.